# Metabolic pathways - Mesorhizobium loti NZP2037 (part 8 of 10)
KEGG pathway mln01100
Organism: Mesorhizobium loti NZP2037 (Prokaryotes > Bacteria > Alphaproteobacteria > Mesorhizobium)
The steps and any description are KEGG's general ones. This genome's genes are matched to them by orthology.

Further reactions:
Cob(II)yrinate a,c diamide <=> Cob(I)yrinate a,c diamide. 2 Cob(II)yrinate a,c diamide + Reduced FMN <=> 2 Cob(I)yrinate a,c diamide + FMN + 2 H+ (R05218, EC 1.16.8.-). Catalysed by cob(II)yrinic acid a,c-diamide reductase: A9174_24460.
Cob(I)yrinate a,c diamide <=> Adenosyl cobyrinate a,c diamide. Cob(I)yrinate a,c diamide + ATP <=> Adenosyl cobyrinate a,c diamide + Triphosphate (R05220, EC 2.5.1.17). Catalysed by cob(I)alamin adenosyltransferase: A9174_08095; cob(I)alamin adenosyltransferase: A9174_19925.
1-(5'-Phosphoribosyl)-5-amino-4-imidazolecarboxamide <=> 5-Amino-4-imidazolecarboxyamide. 1-(5'-Phosphoribosyl)-5-amino-4-imidazolecarboxamide + Diphosphate <=> 5-Amino-4-imidazolecarboxyamide + 5-Phospho-alpha-D-ribose 1-diphosphate (R04378, EC 2.4.2.7). Catalysed by adenine phosphoribosyltransferase: A9174_11440.
Inosine <=> Hypoxanthine. Inosine + H2O <=> Hypoxanthine + D-Ribose (R01770, EC 3.2.2.2). Catalysed by inosine/uridine nucleosidase: rihB (A9174_16725).
Hypoxanthine <=> Adenine. Adenine + H2O <=> Hypoxanthine + Ammonia (R01244, EC 3.5.4.2). Catalysed by adenine deaminase: A9174_24170.
Hypoxanthine <=> Deoxyinosine. Deoxyinosine + Orthophosphate <=> Hypoxanthine + 2-Deoxy-D-ribose 1-phosphate (R02748, EC 2.4.2.1). Catalysed by purine-nucleoside phosphorylase: A9174_09255; purine-nucleoside phosphorylase: A9174_21900.
IMP <=> Hypoxanthine. IMP + Diphosphate <=> Hypoxanthine + 5-Phospho-alpha-D-ribose 1-diphosphate (R01132, EC 2.4.2.8). Catalysed by hypoxanthine phosphoribosyltransferase: A9174_07960.
Dimethylallyl diphosphate <=> tRNA containing 6-isopentenyladenosine. Dimethylallyl diphosphate + tRNA adenine <=> Diphosphate + tRNA containing 6-isopentenyladenosine (R01122, EC 2.5.1.75). Catalysed by tRNA dimethylallyltransferase: A9174_18870.
3-Methyl-2-oxobutanoic acid <=> [Dihydrolipoyllysine-residue (2-methylpropanoyl)transferase] S-(2-methylpropanoyl)dihydrolipoyllysine. 3-Methyl-2-oxobutanoic acid + Enzyme N6-(lipoyl)lysine <=> [Dihydrolipoyllysine-residue (2-methylpropanoyl)transferase] S-(2-methylpropanoyl)dihydrolipoyllysine + CO2 (R01701, EC 1.2.4.4). Catalysed by 2-oxoisovalerate dehydrogenase E1 component subunit alpha: A9174_04440; 2-oxoisovalerate dehydrogenase E1 component subunit beta: A9174_04445; 2-oxoisovalerate dehydrogenase E1 component: A9174_02510.
2-Oxobutanoate <=> 2-(alpha-Hydroxypropyl)thiamine diphosphate. 2-Oxobutanoate + Thiamin diphosphate <=> 2-(alpha-Hydroxypropyl)thiamine diphosphate + CO2 (R10996, EC 1.2.4.4). Catalysed by 2-oxoisovalerate dehydrogenase E1 component subunit alpha: A9174_04440; 2-oxoisovalerate dehydrogenase E1 component subunit beta: A9174_04445; 2-oxoisovalerate dehydrogenase E1 component: A9174_02510.
2-(alpha-Hydroxypropyl)thiamine diphosphate <=> Enzyme N6-(S-propyldihydrolipoyl)lysine. 2-(alpha-Hydroxypropyl)thiamine diphosphate + Enzyme N6-(lipoyl)lysine <=> Enzyme N6-(S-propyldihydrolipoyl)lysine + Thiamin diphosphate (R10997, EC 1.2.4.4). Catalysed by 2-oxoisovalerate dehydrogenase E1 component subunit alpha: A9174_04440; 2-oxoisovalerate dehydrogenase E1 component subunit beta: A9174_04445; 2-oxoisovalerate dehydrogenase E1 component: A9174_02510.
(S)-3-Methyl-2-oxopentanoic acid <=> [Dihydrolipoyllysine-residue (2-methylpropanoyl)transferase] S-(2-methylbutanoyl)dihydrolipoyllysine. (S)-3-Methyl-2-oxopentanoic acid + Enzyme N6-(lipoyl)lysine <=> [Dihydrolipoyllysine-residue (2-methylpropanoyl)transferase] S-(2-methylbutanoyl)dihydrolipoyllysine + CO2 (R04225, EC 1.2.4.4). Catalysed by 2-oxoisovalerate dehydrogenase E1 component subunit alpha: A9174_04440; 2-oxoisovalerate dehydrogenase E1 component subunit beta: A9174_04445; 2-oxoisovalerate dehydrogenase E1 component: A9174_02510.
(S)-2-Methylbutanoyl-CoA <=> [Dihydrolipoyllysine-residue (2-methylpropanoyl)transferase] S-(2-methylbutanoyl)dihydrolipoyllysine. (S)-2-Methylbutanoyl-CoA + Enzyme N6-(dihydrolipoyl)lysine <=> CoA + [Dihydrolipoyllysine-residue (2-methylpropanoyl)transferase] S-(2-methylbutanoyl)dihydrolipoyllysine (R03174, EC 2.3.1.168). Catalysed by 2-oxoisovalerate dehydrogenase E2 component (dihydrolipoyl transacylase): A9174_04450.
alpha-D-Glucose <=> D-Fructose (R00878, EC 5.3.1.5). Catalysed by xylose isomerase: A9174_02230.
D-Fructose <=> D-Fructose 6-phosphate. ATP + D-Fructose <=> ADP + D-Fructose 6-phosphate (R00760, EC 2.7.1.4). Catalysed by fructokinase: A9174_28125.
D-Fructose 1-phosphate <=> Glycerone phosphate. D-Fructose 1-phosphate <=> Glycerone phosphate + D-Glyceraldehyde (R02568, EC 4.1.2.13). Catalysed by fructose-bisphosphate aldolase, class I: A9174_06995; fructose-bisphosphate aldolase, class II: A9174_10620, A9174_29250; fructose-bisphosphate aldolase, class I: A9174_29505.
D-Mannose <=> D-Mannose 6-phosphate. Protein N(pi)-phospho-L-histidine + D-Mannose <=> Protein histidine + D-Mannose 6-phosphate (R02630, EC 2.7.1.191). Catalysed by mannose PTS system EIIA component: A9174_01995.
alpha-D-Glucose <=> beta-D-Glucose (R01602, EC 5.1.3.3). Catalysed by aldose 1-epimerase: A9174_02580, A9174_20470, A9174_28915, A9174_29660.
beta-D-Glucose <=> beta-D-Glucose 6-phosphate. ATP + beta-D-Glucose <=> ADP + beta-D-Glucose 6-phosphate (R01600, EC 2.7.1.2). Catalysed by glucokinase: A9174_03835; glucokinase: A9174_29450.
beta-D-Glucose <=> beta-D-Glucose 6-phosphate. Polyphosphate + beta-D-Glucose <=> Polyphosphate + beta-D-Glucose 6-phosphate (R02187, EC 2.7.1.63). Catalysed by polyphosphate glucokinase: A9174_05385.
alpha-D-Glucose <=> Dextrin. Dextrin + H2O <=> D-Glucose + Dextrin (R01791, EC 3.2.1.3). Catalysed by glucoamylase: A9174_05400.
CTP <=> CMP. CTP + H2O <=> CMP + Diphosphate (R00515, EC 3.6.1.9, 3.6.1.-). Catalysed by nucleoside triphosphate diphosphatase: A9174_23185; nucleoside triphosphate pyrophosphatase: A9174_04375, A9174_12640.
CMP <=> Cytidine. CMP + H2O <=> Cytidine + Orthophosphate (R00511, EC 3.1.3.5). Catalysed by 5'/3'-nucleotidase: A9174_07495, A9174_20835; 5'-nucleotidase / UDP-sugar diphosphatase: A9174_09780.
Cytidine <=> Uridine. Cytidine + H2O <=> Uridine + Ammonia (R01878, EC 3.5.4.5). Catalysed by cytidine deaminase: A9174_09260.
Uridine <=> Uracil. Uridine + H2O <=> Uracil + D-Ribose (R01080, EC 3.2.2.3). Catalysed by inosine/uridine nucleosidase: rihB.
Uracil <=> Cytosine. Cytosine + H2O <=> Uracil + Ammonia (R00974, EC 3.5.4.1). Catalysed by cytosine/creatinine deaminase: A9174_00820, A9174_19980.
Uracil <=> Pseudouridine 5'-phosphate. Uracil + D-Ribose 5-phosphate <=> Pseudouridine 5'-phosphate + H2O (R01055, EC 4.2.1.70). Catalysed by pseudouridylate synthase: A9174_24675.
CDP <=> CMP. ATP + CMP <=> ADP + CDP (R00512, EC 2.7.4.25). Catalysed by CMP/dCMP kinase: A9174_01475.
dCTP <=> dUTP. dCTP + H2O <=> dUTP + Ammonia (R02325, EC 3.5.4.13). Catalysed by dCTP deaminase: A9174_33350.
dUDP <=> dUMP. ATP + dUMP <=> ADP + dUDP (R02098, EC 2.7.4.9). Catalysed by dTMP kinase: A9174_23095.
L-Lysine <=> (3S)-3,6-Diaminohexanoate (R00461, EC 5.4.3.2). Catalysed by lysine 2,3-aminomutase: A9174_16835.
D-Lysine <=> 6-Amino-2-oxohexanoate. D-Lysine + 2-Oxo acid <=> 6-Amino-2-oxohexanoate + D-Amino acid (R02851, EC 2.6.1.21). Catalysed by D-alanine transaminase: A9174_23200.
L-Serine <=> D-Serine (R00589, EC 5.1.1.10). Catalysed by amino-acid racemase: A9174_05880.
L-Serine <=> Dehydroalanine. L-Serine <=> Dehydroalanine + H2O (R00590, EC 4.3.1.17). Catalysed by L-serine dehydratase: A9174_22320, A9174_34225.
L-Serine <=> L-Cysteine. L-Serine + Hydrogen sulfide <=> L-Cysteine + H2O (R00891, EC 4.2.1.22). Catalysed by cystathionine beta-synthase: A9174_04325.
L-Serine <=> 5,10-Methylenetetrahydromethanopterin. L-Serine + 5,6,7,8-Tetrahydromethanopterin <=> 5,10-Methylenetetrahydromethanopterin + Glycine + H2O (R09099, EC 2.1.2.1). Catalysed by glycine hydroxymethyltransferase: glyA.
D-Glycerate <=> 2-Hydroxy-3-oxopropanoate. D-Glycerate + NAD+ <=> 2-Hydroxy-3-oxopropanoate + NADH + H+ (R01745, EC 1.1.1.60). Catalysed by 2-hydroxy-3-oxopropionate reductase: A9174_23775.
D-Glycerate <=> 2-Hydroxy-3-oxopropanoate. D-Glycerate + NADP+ <=> 2-Hydroxy-3-oxopropanoate + NADPH + H+ (R01747, EC 1.1.1.60). Catalysed by 2-hydroxy-3-oxopropionate reductase: A9174_23775.
N-Acetyl-D-glucosamine <=> N-Acetyl-alpha-D-glucosamine 1-phosphate. N-Acetyl-D-glucosamine + ATP <=> N-Acetyl-alpha-D-glucosamine 1-phosphate + ADP (R08968, EC 2.7.1.162, 2.7.1.-). Catalysed by N-acetylmuramate 1-kinase: A9174_02015.
Chitobiose <=> N-Acetyl-D-glucosamine. Chitobiose + H2O <=> 2 N-Acetyl-D-glucosamine (R00022, EC 3.2.1.52). Catalysed by beta-N-acetylhexosaminidase: A9174_20800.
Uroporphyrinogen I <=> Coproporphyrinogen I. Uroporphyrinogen I <=> Coproporphyrinogen I + 4 CO2 (R04972, EC 4.1.1.37). Catalysed by uroporphyrinogen decarboxylase: A9174_04385.
Heme <=> Heme O. Heme + H2O + trans,trans-Farnesyl diphosphate <=> Heme O + Diphosphate (R07411, EC 2.5.1.141). Catalysed by heme o synthase: A9174_20955, A9174_28445.
Heme O <=> Heme A. Heme O + H2O + 2 Acceptor <=> Heme A + 2 Reduced acceptor (R07412, EC 1.17.99.9). Catalysed by heme a synthase: A9174_25195.
Hydroxyproline <=> L-1-Pyrroline-3-hydroxy-5-carboxylate. Hydroxyproline + NAD+ <=> L-1-Pyrroline-3-hydroxy-5-carboxylate + NADH + H+ (R03291, EC 1.5.1.2). Catalysed by pyrroline-5-carboxylate reductase: A9174_12925, A9174_23150.
Hydroxyproline <=> L-1-Pyrroline-3-hydroxy-5-carboxylate. Hydroxyproline + NADP+ <=> L-1-Pyrroline-3-hydroxy-5-carboxylate + NADPH + H+ (R03293, EC 1.5.1.2). Catalysed by pyrroline-5-carboxylate reductase: A9174_12925, A9174_23150.
alpha-D-Ribose 1-phosphate <=> D-Ribose 5-phosphate (R01057, EC 5.4.2.2, 5.4.2.7). Catalysed by phosphoglucomutase: A9174_28075, A9174_34490; phosphopentomutase: A9174_33615.
UMP <=> UTP. UTP + H2O <=> UMP + Diphosphate (R00662, EC 3.6.1.9, 3.6.1.-). Catalysed by nucleoside triphosphate diphosphatase: A9174_23185; nucleoside triphosphate pyrophosphatase: A9174_04375, A9174_12640.
UMP <=> Uridine. UMP + H2O <=> Uridine + Orthophosphate (R00963, EC 3.1.3.5). Catalysed by 5'/3'-nucleotidase: A9174_07495, A9174_20835; 5'-nucleotidase / UDP-sugar diphosphatase: A9174_09780.
UMP <=> Uracil. UMP + Diphosphate <=> Uracil + 5-Phospho-alpha-D-ribose 1-diphosphate (R00966, EC 2.4.2.9). Catalysed by uracil phosphoribosyltransferase: A9174_09240.
Riboflavin <=> FMN. FMN + H2O <=> Riboflavin + Orthophosphate (R00548, EC 3.1.3.2). Catalysed by acid phosphatase (class A): A9174_11430.
Thiamin diphosphate <=> Thiamin monophosphate. Thiamin diphosphate + H2O <=> Thiamin monophosphate + Orthophosphate (R00615, EC 3.6.1.-). Catalysed by ribosome biogenesis GTPase / thiamine phosphate phosphatase: A9174_17200.
Thiamin diphosphate <=> Thiamin triphosphate. Thiamin diphosphate + ADP <=> Thiamin triphosphate + AMP (R11319, EC 2.7.4.3). Catalysed by adenylate kinase: A9174_23530.
Inositol 1-phosphate <=> myo-Inositol. Inositol 1-phosphate + H2O <=> myo-Inositol + Orthophosphate (R01185, EC 3.1.3.25). Catalysed by myo-inositol-1(or 4)-monophosphatase: A9174_02955, A9174_06310, A9174_25995.
myo-Inositol <=> 2,4,6/3,5-Pentahydroxycyclohexanone. myo-Inositol + NAD+ <=> 2,4,6/3,5-Pentahydroxycyclohexanone + NADH + H+ (R01183, EC 1.1.1.18). Catalysed by myo-inositol 2-dehydrogenase / D-chiro-inositol 1-dehydrogenase: A9174_02380.
2,4,6/3,5-Pentahydroxycyclohexanone <=> 3D-3,5/4-Trihydroxycyclohexane-1,2-dione. 2,4,6/3,5-Pentahydroxycyclohexanone <=> 3D-3,5/4-Trihydroxycyclohexane-1,2-dione + H2O (R02782, EC 4.2.1.44). Catalysed by inosose dehydratase: A9174_02425, A9174_10640, A9174_12415, A9174_35180.
3D-3,5/4-Trihydroxycyclohexane-1,2-dione <=> 5-Deoxy-D-glucuronate. 3D-3,5/4-Trihydroxycyclohexane-1,2-dione + H2O <=> 5-Deoxy-D-glucuronate (R08603, EC 3.7.1.22). Catalysed by 3D-(3,5/4)-trihydroxycyclohexane-1,2-dione acylhydrolase (decyclizing): A9174_02420, A9174_10635.
5-Deoxy-D-glucuronate <=> 2-Deoxy-5-keto-D-gluconic acid (R08503, EC 5.3.1.30). Catalysed by 5-deoxy-glucuronate isomerase: A9174_02435, A9174_10625.
Menaquinone <=> Menaquinol. Menaquinone + H+ + NADH <=> Menaquinol + NAD+ (R02964, EC 1.6.5.2). Catalysed by NAD(P)H dehydrogenase (quinone): A9174_27195; NAD(P)H dehydrogenase (quinone): A9174_15770, A9174_18985.
4-Hydroxybenzoate <=> 3,4-Dihydroxybenzoate. 4-Hydroxybenzoate + Oxygen + NADPH + H+ <=> 3,4-Dihydroxybenzoate + NADP+ + H2O (R01298, EC 1.14.13.2). Catalysed by p-hydroxybenzoate 3-monooxygenase: A9174_29590.
2-Polyprenyl-6-methoxyphenol <=> 2-Polyprenyl-6-methoxy-1,4-benzoquinone. 2-Polyprenyl-6-methoxyphenol + Oxygen <=> 2-Polyprenyl-6-methoxy-1,4-benzoquinone + H2O (R08773, EC 1.14.13.-). Catalysed by 2-octaprenyl-6-methoxyphenol hydroxylase: A9174_05220, A9174_22955.
2-Polyprenyl-6-methoxy-1,4-benzoquinone <=> 2-Polyprenyl-3-methyl-6-methoxy-1,4-benzoquinone. 2-Polyprenyl-6-methoxy-1,4-benzoquinone + S-Adenosyl-L-methionine <=> 2-Polyprenyl-3-methyl-6-methoxy-1,4-benzoquinone + S-Adenosyl-L-homocysteine (R08774). Catalysed by demethylmenaquinone methyltransferase / 2-methoxy-6-polyprenyl-1,4-benzoquinol methylase: A9174_09230.
Links Ubiquinol and Ubiquinone. 2 Ubiquinol + Oxygen + 4 H+ <=> 2 Ubiquinone + 2 H2O + 4 H+ (R11325, EC 7.1.1.7). Catalysed by cytochrome bd ubiquinol oxidase subunit I: A9174_04255; cytochrome bd ubiquinol oxidase subunit II: A9174_04250.
Links Ubiquinol and Ubiquinone. 2 Ubiquinol + Oxygen + 8 H+ <=> 2 Ubiquinone + 2 H2O + 8 H+ (R11335, EC 7.1.1.3). Catalysed by cytochrome o ubiquinol oxidase subunit II: A9174_14130; cytochrome o ubiquinol oxidase subunit I: A9174_14135.
meso-2,6-Diaminoheptanedioate <=> UDP-N-acetylmuramoyl-L-alanyl-gamma-D-glutamyl-meso-2,6-diaminopimelate. ATP + UDP-N-acetylmuramoyl-L-alanyl-D-glutamate + meso-2,6-Diaminoheptanedioate <=> ADP + Orthophosphate + UDP-N-acetylmuramoyl-L-alanyl-gamma-D-glutamyl-meso-2,6-diaminopimelate (R02788, EC 6.3.2.13). Catalysed by UDP-N-acetylmuramoyl-L-alanyl-D-glutamate--2,6-diaminopimelate ligase: A9174_18410.
UDP-N-acetylmuramoyl-L-alanyl-gamma-D-glutamyl-meso-2,6-diaminopimelate <=> UDP-N-acetylmuramoyl-L-alanyl-D-glutamyl-6-carboxy-L-lysyl-D-alanyl-D-alanine. ATP + UDP-N-acetylmuramoyl-L-alanyl-gamma-D-glutamyl-meso-2,6-diaminopimelate + D-Alanyl-D-alanine <=> ADP + Orthophosphate + UDP-N-acetylmuramoyl-L-alanyl-D-glutamyl-6-carboxy-L-lysyl-D-alanyl-D-alanine (R04617, EC 6.3.2.10). Catalysed by UDP-N-acetylmuramoyl-tripeptide--D-alanyl-D-alanine ligase: A9174_18415.
UDP-N-acetylmuramoyl-L-alanyl-D-glutamyl-6-carboxy-L-lysyl-D-alanyl-D-alanine <=> Undecaprenyl-diphospho-N-acetylmuramoyl-L-alanyl-D-glutamyl-meso-2,6-diaminopimeloyl-D-alanyl-D-alanine. UDP-N-acetylmuramoyl-L-alanyl-D-glutamyl-6-carboxy-L-lysyl-D-alanyl-D-alanine + di-trans,poly-cis-Undecaprenyl phosphate <=> UMP + Undecaprenyl-diphospho-N-acetylmuramoyl-L-alanyl-D-glutamyl-meso-2,6-diaminopimeloyl-D-alanyl-D-alanine (R05630, EC 2.7.8.13). Catalysed by phospho-N-acetylmuramoyl-pentapeptide-transferase: A9174_18420.
Undecaprenyl-diphospho-N-acetylmuramoyl-L-alanyl-D-glutamyl-meso-2,6-diaminopimeloyl-D-alanyl-D-alanine <=> Undecaprenyl-diphospho-N-acetylmuramoyl-(N-acetylglucosamine)-L-alanyl-D-glutamyl-meso-2,6-diaminopimeloyl-D-alanyl-D-alanine. Undecaprenyl-diphospho-N-acetylmuramoyl-L-alanyl-D-glutamyl-meso-2,6-diaminopimeloyl-D-alanyl-D-alanine + UDP-N-acetyl-alpha-D-glucosamine <=> Undecaprenyl-diphospho-N-acetylmuramoyl-(N-acetylglucosamine)-L-alanyl-D-glutamyl-meso-2,6-diaminopimeloyl-D-alanyl-D-alanine + UDP (R05032, EC 2.4.1.227). Catalysed by UDP-N-acetylglucosamine--N-acetylmuramyl-(pentapeptide) pyrophosphoryl-undecaprenol N-acetylglucosamine transferase: A9174_18435.
UDP-glucose <=> D-Glucose 1-phosphate. UDP-glucose + H2O <=> UMP + D-Glucose 1-phosphate (R00287, EC 3.6.1.9). Catalysed by nucleoside triphosphate diphosphatase: A9174_23185.
Sucrose <=> D-Glucose + D-Fructose. Sucrose + H2O <=> D-Fructose + D-Glucose (R00801, EC 3.2.1.20). Catalysed by alpha-glucosidase: A9174_01925, A9174_28060.
UDP-glucose <=> alpha,alpha'-Trehalose 6-phosphate. UDP-glucose + alpha-D-Glucose 6-phosphate <=> UDP + alpha,alpha'-Trehalose 6-phosphate (R02737, EC 2.4.1.15). Catalysed by trehalose 6-phosphate synthase: A9174_35515; trehalose 6-phosphate synthase/phosphatase: A9174_22235.
alpha,alpha'-Trehalose 6-phosphate <=> alpha,alpha-Trehalose. alpha,alpha'-Trehalose 6-phosphate + H2O <=> alpha,alpha-Trehalose + Orthophosphate (R02778, EC 3.1.3.12). Catalysed by trehalose 6-phosphate phosphatase: A9174_22240; trehalose 6-phosphate synthase/phosphatase: A9174_22235.
Cellulose <=> Cellodextrin. Cellulose + H2O <=> Cellulose + Cellodextrin (R11307, EC 3.2.1.4). Catalysed by endoglucanase: A9174_06395.
Cellodextrin <=> Cellobiose (R11308, EC 3.2.1.4). Catalysed by endoglucanase: A9174_06395.
D-Glucuronolactone <=> D-Glucarate. D-Glucuronolactone + NAD+ + 2 H2O <=> D-Glucarate + NADH + H+ (R02957, EC 1.2.1.3). Catalysed by aldehyde dehydrogenase (NAD+): A9174_03400, A9174_13305, A9174_15570, A9174_15965, A9174_32185.
D-Glucarate <=> 5-Dehydro-4-deoxy-D-glucarate. D-Glucarate <=> 5-Dehydro-4-deoxy-D-glucarate + H2O (R02752, EC 4.2.1.40). Catalysed by glucarate dehydratase: A9174_28985.
5-Dehydro-4-deoxy-D-glucarate <=> 2,5-Dioxopentanoate. 5-Dehydro-4-deoxy-D-glucarate <=> 2,5-Dioxopentanoate + H2O + CO2 (R02279, EC 4.2.1.41). Catalysed by 5-dehydro-4-deoxyglucarate dehydratase: A9174_30305.
2,5-Dioxopentanoate <=> 2-Oxoglutarate. 2,5-Dioxopentanoate + NAD+ + H2O <=> 2-Oxoglutarate + NADH + H+ (R11768, EC 1.2.1.-). Catalysed by alpha-ketoglutaric semialdehyde dehydrogenase: A9174_01355.
D-Glucarate <=> 2-Dehydro-3-deoxy-D-glucarate. D-Glucarate <=> 2-Dehydro-3-deoxy-D-glucarate + H2O (R08056, EC 4.2.1.40). Catalysed by glucarate dehydratase: A9174_28985.
3-Dehydro-L-gulonate <=> 3-Dehydro-L-gulonate 6-phosphate. 3-Dehydro-L-gulonate + ATP <=> 3-Dehydro-L-gulonate 6-phosphate + ADP (R07127, EC 2.7.1.53). Catalysed by L-xylulokinase: A9174_18820.
L-Xylulose <=> L-Xylulose 5-phosphate. ATP + L-Xylulose <=> ADP + L-Xylulose 5-phosphate (R01901, EC 2.7.1.53). Catalysed by L-xylulokinase: A9174_18820.
L-Arabinonate <=> 2-Dehydro-3-deoxy-L-arabinonate. L-Arabinonate <=> 2-Dehydro-3-deoxy-L-arabinonate + H2O (R02522, EC 4.2.1.25). Catalysed by L-arabonate dehydrase: A9174_29670.
O-Succinyl-L-homoserine <=> L-Homocysteine. O-Succinyl-L-homoserine + Hydrogen sulfide <=> L-Homocysteine + Succinate (R01288, EC 2.5.1.-). Catalysed by O-succinylhomoserine sulfhydrylase: A9174_33355.
Indole-3-acetaldehyde <=> Indole-3-acetate. Indole-3-acetaldehyde + NAD+ + H2O <=> Indole-3-acetate + NADH + H+ (R02678, EC 1.2.1.3). Catalysed by aldehyde dehydrogenase (NAD+): A9174_03400, A9174_13305, A9174_15570, A9174_15965, A9174_32185.
L-Tryptophan <=> (Indol-3-yl)acetamide. L-Tryptophan + Oxygen <=> (Indol-3-yl)acetamide + CO2 + H2O (R00679, EC 1.13.12.3). Catalysed by tryptophan 2-monooxygenase: A9174_14565.
(Indol-3-yl)acetamide <=> Indole-3-acetate. (Indol-3-yl)acetamide + H2O <=> Indole-3-acetate + Ammonia (R03096, EC 3.5.1.4). Catalysed by amidase: A9174_00875, A9174_03135, A9174_04555, A9174_09095, A9174_09920, A9174_15600.
(Indol-3-yl)acetamide <=> 3-Indoleacetonitrile. (Indol-3-yl)acetamide <=> 3-Indoleacetonitrile + H2O (R04020, EC 4.2.1.84). Catalysed by nitrile hydratase subunit alpha: A9174_18940; nitrile hydratase subunit beta: A9174_18945.
3-Oxoadipate <=> 2-Maleylacetate. 3-Oxoadipate + NAD+ <=> 2-Maleylacetate + NADH + H+ (R02988, EC 1.3.1.32). Catalysed by maleylacetate reductase: A9174_15425.
3-Oxoadipate <=> 2-Maleylacetate. 3-Oxoadipate + NADP+ <=> 2-Maleylacetate + NADPH + H+ (R02989, EC 1.3.1.32). Catalysed by maleylacetate reductase: A9174_15425.
L-Formylkynurenine <=> Formylanthranilate. L-Formylkynurenine + H2O <=> Formylanthranilate + L-Alanine (R03936, EC 3.7.1.3). Catalysed by kynureninase: A9174_22515.
Anthranilate <=> L-Kynurenine. L-Kynurenine + H2O <=> Anthranilate + L-Alanine (R00987, EC 3.7.1.3). Catalysed by kynureninase: A9174_22515.
3-Hydroxyanthranilate <=> Cinnavalininate. 2 3-Hydroxyanthranilate + 4 Oxygen <=> Cinnavalininate + 2 Superoxide + 2 Hydrogen peroxide + 2 H+ (R02670, EC 1.11.1.21, 1.11.1.6). Catalysed by catalase: A9174_16405; catalase-peroxidase: A9174_14485.
Nicotinate D-ribonucleotide <=> Nicotinate. Nicotinate D-ribonucleotide + Diphosphate + ADP + Orthophosphate <=> Nicotinate + 5-Phospho-alpha-D-ribose 1-diphosphate + ATP + H2O + H+ (R01724, EC 6.3.4.21). Catalysed by nicotinate phosphoribosyltransferase: A9174_02880.
Nicotinate <=> Nicotinamide. Nicotinamide + H2O <=> Nicotinate + Ammonia (R01268, EC 3.5.1.19). Catalysed by nicotinamidase/pyrazinamidase: A9174_02920.
Nicotinate D-ribonucleotide <=> Deamino-NAD+. Deamino-NAD+ + H2O <=> AMP + Nicotinate D-ribonucleotide (R03004, EC 3.6.1.22, 3.6.1.9). Catalysed by NAD+ diphosphatase: A9174_00300; nucleoside triphosphate diphosphatase: A9174_23185.
Nicotinate D-ribonucleotide <=> Nicotinate D-ribonucleoside. Nicotinate D-ribonucleotide + H2O <=> Nicotinate D-ribonucleoside + Orthophosphate (R03346, EC 3.1.3.5). Catalysed by 5'/3'-nucleotidase: A9174_07495, A9174_20835; 5'-nucleotidase / UDP-sugar diphosphatase: A9174_09780.
Nicotinate D-ribonucleoside <=> Nicotinate. Nicotinate D-ribonucleoside + Orthophosphate <=> Nicotinate + alpha-D-Ribose 1-phosphate + H+ (R02295, EC 2.4.2.1). Catalysed by purine-nucleoside phosphorylase: A9174_09255; purine-nucleoside phosphorylase: A9174_21900.
NAD+ <=> NADP+. ATP + NAD+ <=> ADP + NADP+ (R00104, EC 2.7.1.23). Catalysed by NAD+ kinase: A9174_23870.
NAD+ <=> NADP+. NADPH + NAD+ <=> NADP+ + NADH (R00112, EC 1.6.1.1). Catalysed by NAD(P) transhydrogenase: A9174_25515.
NAD+ <=> Nicotinamide. NAD+ + Histone N6-acetyl-L-lysine + H2O <=> Nicotinamide + Histone-L-lysine + O-Acetyl-ADP-ribose + H+ (R10633, EC 2.3.1.286). Catalysed by NAD-dependent protein deacetylase/lipoamidase: A9174_28470.
NAD+ <=> Nicotinamide. NAD+ + Protein N6-acetyl-L-lysine + H2O <=> Nicotinamide + Protein lysine + O-Acetyl-ADP-ribose + H+ (R10634, EC 2.3.1.286). Catalysed by NAD-dependent protein deacetylase/lipoamidase: A9174_28470.
NAD+ <=> NADP+. NADPH + NAD+ + H+ <=> NADP+ + NADH + H+ (R13176, EC 7.1.1.1). Catalysed by proton-translocating NAD(P)+ transhydrogenase subunit alpha: A9174_01590, A9174_01595; proton-translocating NAD(P)+ transhydrogenase subunit beta: A9174_01585.
dGDP <=> dGTP. dGTP + Pyruvate <=> dGDP + Phosphoenolpyruvate (R01858, EC 2.7.1.40). Catalysed by pyruvate kinase: A9174_06710.
dGDP <=> dGMP. ATP + dGMP <=> ADP + dGDP (R02090, EC 2.7.4.8). Catalysed by guanylate kinase: A9174_26995.
dCDP <=> dCMP. ATP + dCMP <=> ADP + dCDP (R01665, EC 2.7.4.25). Catalysed by CMP/dCMP kinase: A9174_01475.
Links Enzyme N6-(lipoyl)lysine + 4-Methyl-2-oxopentanoate and [Dihydrolipoyllysine-residue (2-methylpropanoyl)transferase] S-(3-methylbutanoyl)dihydrolipoyllysine. 4-Methyl-2-oxopentanoate + Enzyme N6-(lipoyl)lysine <=> [Dihydrolipoyllysine-residue (2-methylpropanoyl)transferase] S-(3-methylbutanoyl)dihydrolipoyllysine + CO2 (R01702, EC 1.2.4.4). Catalysed by 2-oxoisovalerate dehydrogenase E1 component subunit alpha: A9174_04440; 2-oxoisovalerate dehydrogenase E1 component subunit beta: A9174_04445; 2-oxoisovalerate dehydrogenase E1 component: A9174_02510.
L-Alanine <=> Pyruvate. L-Alanine + NAD+ + H2O <=> Pyruvate + Ammonia + NADH + H+ (R00396, EC 1.4.1.1). Catalysed by alanine dehydrogenase: A9174_23360.
L-Alanine <=> D-Alanine (R00401, EC 5.1.1.1). Catalysed by alanine racemase: A9174_06040.
2,3-Dihydroxytoluene <=> 2-Hydroxy-6-keto-2,4-heptadienoate. 2,3-Dihydroxytoluene + Oxygen <=> 2-Hydroxy-6-keto-2,4-heptadienoate (R04089, EC 1.13.11.2). Catalysed by catechol 2,3-dioxygenase: A9174_24495.
Formate <=> CO2. Formate + NAD+ <=> H+ + CO2 + NADH (R00519, EC 1.17.1.9). Catalysed by formate dehydrogenase major subunit: A9174_00675; formate dehydrogenase iron-sulfur subunit: A9174_00670; formate dehydrogenase subunit delta: A9174_00690; formate dehydrogenase subunit gamma: A9174_00665.
L-Citrulline <=> L-Arginine. L-Arginine + H2O <=> L-Citrulline + Ammonia (R00552, EC 3.5.3.6). Catalysed by arginine deiminase: A9174_15025.
4-Guanidinobutanamide <=> 4-Guanidinobutanoate. 4-Guanidinobutanamide + H2O <=> 4-Guanidinobutanoate + Ammonia (R03180, EC 3.5.1.4). Catalysed by amidase: A9174_00875, A9174_03135, A9174_04555, A9174_09095, A9174_09920, A9174_15600.
L-Arginine <=> D-Arginine (R00567, EC 5.1.1.10). Catalysed by amino-acid racemase: A9174_05880.
D-Arginine <=> 5-Guanidino-2-oxopentanoate. D-Arginine + 2-Oxo acid <=> 5-Guanidino-2-oxopentanoate + D-Amino acid (R02924, EC 2.6.1.21). Catalysed by D-alanine transaminase: A9174_23200.
L-Arginine <=> 5-Guanidino-2-oxopentanoate. L-Arginine + Pyruvate <=> 5-Guanidino-2-oxopentanoate + L-Alanine (R08197, EC 2.6.1.84). Catalysed by arginine:pyruvate transaminase: A9174_20005.
Indole <=> L-Tryptophan. L-Serine + Indole <=> L-Tryptophan + H2O (R00674, EC 4.2.1.20). Catalysed by tryptophan synthase alpha chain: A9174_02070; tryptophan synthase beta chain: A9174_02075, A9174_10650.
3-Dehydroshikimate <=> Shikimate. Shikimate + PQQ <=> 3-Dehydroshikimate + PQQH2 (R02415, EC 1.1.5.8). Catalysed by quinate dehydrogenase (quinone): A9174_11175.
Pyridoxal phosphate <=> Pyridoxamine phosphate. Pyridoxamine phosphate + H2O + Oxygen <=> Pyridoxal phosphate + Ammonia + Hydrogen peroxide (R00277, EC 1.4.3.5). Catalysed by pyridoxamine 5'-phosphate oxidase: A9174_28590.
Pyridoxamine phosphate <=> Pyridoxamine. ATP + Pyridoxamine <=> ADP + Pyridoxamine phosphate (R02493, EC 2.7.1.35). Catalysed by pyridoxine kinase: A9174_05665.
D-Gluconic acid <=> D-Glucono-1,5-lactone. D-Glucono-1,5-lactone + H2O <=> D-Gluconic acid (R01519, EC 3.1.1.17). Catalysed by gluconolactonase: A9174_04955, A9174_30485.
D-Glucono-1,5-lactone <=> beta-D-Glucose. beta-D-Glucose + NAD+ <=> D-Glucono-1,5-lactone + NADH + H+ (R01520, EC 1.1.1.47). Catalysed by glucose 1-dehydrogenase: A9174_30280.
D-Glucono-1,5-lactone <=> beta-D-Glucose. beta-D-Glucose + NADP+ <=> D-Glucono-1,5-lactone + NADPH + H+ (R01521, EC 1.1.1.47). Catalysed by glucose 1-dehydrogenase: A9174_30280.
D-Glucono-1,5-lactone <=> D-Glucose. D-Glucose + Ubiquinone <=> D-Glucono-1,5-lactone + Ubiquinol (R06620, EC 1.1.5.2). Catalysed by quinoprotein glucose dehydrogenase: A9174_18625, A9174_19590, A9174_34515.
D-Gluconic acid <=> 6-Phospho-D-gluconate. ATP + D-Gluconic acid <=> ADP + 6-Phospho-D-gluconate (R01737, EC 2.7.1.12). Catalysed by gluconokinase: A9174_17960.
2-Dehydro-3-deoxy-D-gluconate <=> (4S)-4,6-Dihydroxy-2,5-dioxohexanoate. 2-Dehydro-3-deoxy-D-gluconate + NAD+ <=> (4S)-4,6-Dihydroxy-2,5-dioxohexanoate + NADH + H+ (R01542, EC 1.1.1.127). Catalysed by 2-dehydro-3-deoxy-D-gluconate 5-dehydrogenase: A9174_05930.
O-Phospho-L-serine <=> L-Cysteine. O-Phospho-L-serine + Hydrogen sulfide <=> L-Cysteine + Orthophosphate (R07274, EC 2.5.1.47). Catalysed by cysteine synthase: A9174_03655, A9174_03930, A9174_23390.
Tryptamine <=> Indole-3-acetaldehyde. Tryptamine + H2O + Oxygen <=> Indole-3-acetaldehyde + Ammonia + Hydrogen peroxide (R02173, EC 1.4.3.4). Catalysed by monoamine oxidase: A9174_07305.
Thymine <=> Thymidine. Thymidine + Orthophosphate <=> Thymine + 2-Deoxy-D-ribose 1-phosphate (R01570, EC 2.4.2.4). Catalysed by thymidine phosphorylase: A9174_09250.
Thymidine <=> dTMP. ATP + Thymidine <=> ADP + dTMP (R01567, EC 2.7.1.21). Catalysed by thymidine kinase: A9174_11255.
dTTP <=> dTMP. dTTP + H2O <=> dTMP + Diphosphate (R11323, EC 3.6.1.9, 3.6.1.-). Catalysed by nucleoside triphosphate diphosphatase: A9174_23185; nucleoside triphosphate pyrophosphatase: A9174_04375, A9174_12640.
Thymidine <=> dTMP. dTMP + H2O <=> Thymidine + Orthophosphate (R01569, EC 3.1.3.5, 3.1.3.89). Catalysed by 5'/3'-nucleotidase: A9174_07495, A9174_20835; 5'-nucleotidase: A9174_27300; 5'-nucleotidase / UDP-sugar diphosphatase: A9174_09780.
7,8-Diaminononanoate <=> 8-Amino-7-(carboxyamino)nonanoate. 7,8-Diaminononanoate + CO2 <=> 8-Amino-7-(carboxyamino)nonanoate (R12933, EC 6.3.3.3). Catalysed by dethiobiotin synthetase: A9174_32790, A9174_34660.
3-Hydroxypimeloyl-CoA <=> 3-Oxopimeloyl-CoA. 3-Hydroxypimeloyl-CoA + NAD+ <=> 3-Oxopimeloyl-CoA + NADH + H+ (R05305, EC 1.1.1.35). Catalysed by 3-hydroxyacyl-CoA dehydrogenase / enoyl-CoA hydratase / 3-hydroxybutyryl-CoA epimerase: A9174_33455; 3-hydroxyacyl-CoA dehydrogenase: A9174_05425.
Biotin <=> Biotinyl-5'-AMP. ATP + Biotin <=> Diphosphate + Biotinyl-5'-AMP (R01074, EC 6.3.4.15). Catalysed by BirA family transcriptional regulator, biotin operon repressor / biotin---[acetyl-CoA-carboxylase] ligase: A9174_19230.
Biotinyl-5'-AMP <=> Holo-[carboxylase]. Biotinyl-5'-AMP + Apo-[carboxylase] <=> AMP + Holo-[carboxylase] (R05145, EC 6.3.4.15). Catalysed by BirA family transcriptional regulator, biotin operon repressor / biotin---[acetyl-CoA-carboxylase] ligase: A9174_19230.
